Taurine and hypotaurine metabolism in Staphylococcus aureus 08BA02176
Subsystem of Path2Models BMID000000142372, a genome-scale metabolic model of Staphylococcus aureus 08BA02176. It holds 5 reactions and 8 genes.
The model assigns no subsystems; reactions are grouped by the KEGG pathway of their KEGG reaction, so a group may be only a fragment of its pathway. Arrows are two-way because the pipeline did not curate directions.

1. L-Alanine:NAD+ oxidoreductase (deaminating), EC 1.4.1.1
   H2O + L-alanine zwitterion + NAD(+) ⇌ H(+) + NADH(2-) + NH4(+) + pyruvate  (intracellular)
   Genes: C248_1478 or C248_1750

2. L-glutamate:NAD+ oxidoreductase (deaminating), EC 1.4.1.2, 1.4.1.3, 1.4.1.4
   H2O + NAD(+) + L-glutamate ⇌ H(+) + NADH(2-) + NH4(+) + 2-oxoglutarate  (intracellular)
   Genes: C248_0957 or C248_0521 or C248_0522

3. acetyl-CoA:phosphate acetyltransferase, EC 2.3.1.8
   CoA + acetyl phosphate(2-) ⇌ acetyl-CoA(4-) + phosphate  (intracellular)
   Genes: C248_0663

4. (5-L-glutamyl)-peptide:taurine 5-glutamyltransferase, EC 2.3.2.2
   taurine + (5-L-Glutamyl)-peptide ⇌ a peptide + 5-Glutamyl-taurine  (intracellular)
   Genes: C248_0193

5. ATP:acetate phosphotransferase, EC 2.7.2.1, 2.7.2.15
   acetyl phosphate(2-) + ADP ⇌ acetate + ATP  (intracellular)
   Genes: C248_1752

Genes: C248_1478, C248_1750, C248_0957, C248_0521, C248_0522, C248_0663, C248_0193, C248_1752